Methane metabolism in Klebsiella pneumoniae subsp. pneumoniae HS11286
Subsystem of KBase model GCF_000240185.1, a genome-scale metabolic model of Klebsiella pneumoniae subsp. pneumoniae HS11286. It holds 3 reactions and 8 genes.
The model file names no subsystems; reactions are grouped by the subsystem or pathway that their identifiers have in BiGG, VMH, KEGG or MetaCyc, so a group may be only a fragment of its pathway.

1. ATP:D-fructose-6-phosphate 1-phosphotransferase (rxn00545_c0), EC 2.7.1.11
   ATP + D-fructose-6-phosphate <=> ADP + H+ + D-fructose-1,6-bisphosphate  (cytosol)
   Genes: KPHS_31750 or (KPHS_00440 and KPHS_00750)

2. D-Fructose-1,6-bisphosphate 1-phosphohydrolase (rxn00549_c0), EC 3.1.3.11
   H2O + D-fructose-1,6-bisphosphate => Phosphate + D-fructose-6-phosphate  (cytosol)
   Genes: KPHS_51670 or KPHS_04690

3. D-fructose-1,6-bisphosphate D-glyceraldehyde-3-phosphate-lyase (glycerone-phosphate-forming) (rxn00786_c0), EC 4.1.2.13
   D-fructose-1,6-bisphosphate <=> Glycerone-phosphate + Glyceraldehyde3-phosphate  (cytosol)
   Genes: (KPHS_44200 and KPHS_10870) or KPHS_36090

Genes: KPHS_31750, KPHS_00440, KPHS_00750, KPHS_51670, KPHS_04690, KPHS_44200, KPHS_10870, KPHS_36090